One subsystem of Staphylococcus_aureus_subsp._aureus_MSSA476_SEED_model (yw595/SEED), a genome-scale metabolic model of Staphylococcus aureus subsp. aureus MSSA476: 6 reactions and 6 genes.

1. Thiamin hydrolase, EC 3.5.99.2
   H2O + Thiamin <-> H+ + Toxopyrimidine + 4-Methyl-5--2-hydroxyethyl-thiazole  (cytosol)
   Genes: peg.1974

2. ATP:4-amino-5-hydroxymethyl-2-methylpyrimidine 5-phosphotransferase, EC 2.7.1.49
   ATP + Toxopyrimidine <-> ADP + 4-Amino-5-phosphomethyl-2-methylpyrimidine  (cytosol)
   Genes: (peg.533) or (peg.1973)

3. ATP:4-amino-2-methyl-5-phosphomethylpyrimidine phosphotransferase, EC 2.7.4.7
   ATP + 4-Amino-5-phosphomethyl-2-methylpyrimidine <-> ADP + 4-Amino-2-methyl-5-diphosphomethylpyrimidine  (cytosol)
   Genes: (peg.533) or (peg.1973)

4. 2-Methyl-4-amino-5-hydroxymethylpyrimidine-diphosphate:4-methyl-5-, EC 2.5.1.3
   H+ + 4-Methyl-5--2-phosphoethyl-thiazole + 4-Amino-2-methyl-5-diphosphomethylpyrimidine <-> PPi + Thiamine phosphate  (cytosol)
   Genes: peg.1971

5. ATP:4-methyl-5-(2-hydroxyethyl)-thiazole 2-phosphotransferase, EC 2.7.1.50
   ATP + 4-Methyl-5--2-hydroxyethyl-thiazole <-> ADP + 4-Methyl-5--2-phosphoethyl-thiazole  (cytosol)
   Genes: peg.1972

6. ATP:thiamin pyrophosphotransferase, EC 2.7.6.2
   ATP + Thiamin <-> AMP + TPP  (cytosol)
   Genes: peg.1150

Subsystem: Thiamin biosynthesis